Valine, leucine, and isoleucine metabolism in an organism or community that the file does not name
Subsystem of ModelinRefCondition_sqdg180_c (bgoli/cbmpy-dev), a genome-scale metabolic model of an organism or community that the file does not name. It holds 14 reactions.
The model file names no subsystems; reactions are grouped by the subsystem or pathway that their identifiers have in BiGG, VMH, KEGG or MetaCyc, so a group may be only a fragment of its pathway.

reaction | equation | compartment | EC | gene rule | PMID
IPMD: 3-isopropylmalate dehydrogenase reversible | NAD+ + 3-Carboxy-2-hydroxy-4-methylpentanoate => H+ + NADH + 3-Carboxy-4-methyl-2-oxopentanoate | cytosol | 1.1.1.85 | - | -
OMCDC: 2-Oxo-4-methyl-3-carboxypentanoate decarboxylation | H+ + 3-Carboxy-4-methyl-2-oxopentanoate => CO2 + 4-Methyl-2-oxopentanoate | cytosol | 1.1.1.85 | - | -
LEUTAi: leucine transaminase (irreversible) | L-Glutamate + 4-Methyl-2-oxopentanoate => 2-Oxoglutarate + L-Leucine | cytosol | 2.6.1.42, 2.6.1.6, 2.6.1.67 | - | -
VALTA: valine transaminase | 2-Oxoglutarate + L-Valine <=> L-Glutamate + 3-Methyl-2-oxobutanoate | cytosol | 2.6.1.42, 2.6.1.6 | - | -
IPPS: 2-isopropylmalate synthase | H2O + Acetyl-CoA + 3-Methyl-2-oxobutanoate => H+ + CoA + 3-Carboxy-3-hydroxy-4-methylpentanoate | cytosol | 2.3.3.13 | - | -
IPPMIb: 2-isopropylmalate hydratase | H2O + 2-Isopropylmaleate <=> 3-Carboxy-3-hydroxy-4-methylpentanoate | cytosol | 4.2.1.33 | - | -
LEUTA: leucine transaminase | 2-Oxoglutarate + L-Leucine <=> L-Glutamate + 4-Methyl-2-oxopentanoate | cytosol | 2.6.1.42, 2.6.1.6, 2.6.1.67 | - | -
ILETA: isoleucine transaminase | 2-Oxoglutarate + L-Isoleucine <=> L-Glutamate + (S)-3-Methyl-2-oxopentanoate | cytosol | 2.6.1.42 | - | -
DHAD2: Dihydroxy-acid dehydratase (2,3-dihydroxy-3-methylpentanoate) | (R)-2,3-Dihydroxy-3-methylpentanoate => H2O + (S)-3-Methyl-2-oxopentanoate | cytosol | 4.2.1.9 | - | -
ACLS: acetolactate synthase | H+ + 2 Pyruvate => CO2 + (S)-2-Acetolactate | cytosol | 2.2.1.6 | - | -
THRD_L: L-threonine deaminase | L-Threonine => Ammonium + 2-Oxobutanoate | cytosol | 4.3.1.19 | - | -
ACHBS: 2-aceto-2-hydroxybutanoate synthase | H+ + Pyruvate + 2-Oxobutanoate => CO2 + (S)-2-Aceto-2-hydroxybutanoate | cytosol | 2.2.1.6 | - | -
IPPMIa: 3-isopropylmalate dehydratase | 3-Carboxy-2-hydroxy-4-methylpentanoate <=> H2O + 2-Isopropylmaleate | cytosol | 4.2.1.33 | - | -
DHAD1: dihydroxy-acid dehydratase (2,3-dihydroxy-3-methylbutanoate) | (R)-2,3-Dihydroxy-3-methylbutanoate => H2O + 3-Methyl-2-oxobutanoate | cytosol | 4.2.1.9 | - | -